One subsystem of SRR9275069.asm1 (Gibbons-Lab/2021_microbiome_course_data), a genome-scale metabolic model of an organism or community that the file does not name: 6 reactions and 5 genes.
The model file names no subsystems; reactions are grouped by the subsystem or pathway that their identifiers have in BiGG, VMH, KEGG or MetaCyc, so a group may be only a fragment of its pathway.

1. A6PAG
   ATP + D-Galactose => ADP + D-Galactose 6-phosphate + H+  (cytosol)
   Genes: k141_48_262

2. A6PAG2
   ATP + Beta D-Galactose => ADP + D-Galactose 6-phosphate + H+  (cytosol)
   Genes: k141_48_262

3. ABFPT2
   ATP + Beta-D-fructose => ADP + D-Fructose 6-phosphate + H+  (cytosol)

4. D Fructose 1 phosphate D glyceraldehyde 3 phosphate lyase, EC 4.1.2.13
   D-Fructose 1-phosphate <=> Dihydroxyacetone phosphate + D-Glyceraldehyde  (cytosol)
   Genes: k141_48_144
   Rhea 30851, 30852; KEGG R02568; MetaNetX MNXR99460

5. Mannose 1 phosphate guanylyltransferase, EC 2.7.7.13
   GTP + H+ + D-Mannose 1-phosphate => GDP-D-mannose + Diphosphate  (cytosol)
   Genes: k141_14_68 or k141_50_69
   Rhea 15229, 15230; KEGG R00885; MetaNetX MNXR101375

6. D sorbitol dehydrogenase  D fructose producing, EC 1.1.1.14, 1.1.1.15
   NAD+ + D-Sorbitol => D-Fructose + H+ + NADH  (cytosol)
   Genes: k141_51_6
   Rhea 33031, 33032; KEGG R00875; MetaNetX MNXR104283

Subsystem: Fructose and mannose metabolism